One subsystem of Path2Models BMID000000142364, a genome-scale metabolic model of Helicobacter pylori SNT49: 18 reactions and 14 genes.
The model assigns no subsystems; reactions are grouped by the KEGG pathway of their KEGG reaction, so a group may be only a fragment of its pathway. Arrows are two-way because the pipeline did not curate directions.

1. D-fructose-1,6-bisphosphate D-glyceraldehyde-3-phosphate-lyase (glycerone-phosphate-forming), EC 4.1.2.13
   D-fructofuranose 1,6-bisphosphate(4-) <=> D-glyceraldehyde 3-phosphate + glycerone phosphate  (intracellular)
   Genes: HPSNT_01040

2. 2-dehydro-3-deoxy-D-gluconate-6-phosphate D-glyceraldehyde-3-phosphate-lyase, EC 4.1.2.-, 4.1.2.14
   pyruvate + D-glyceraldehyde 3-phosphate <=> 2-dehydro-3-deoxy-6-phosphonato-D-gluconate(3-)  (intracellular)
   Genes: HPSNT_05450

3. 6-Phospho-D-gluconate hydro-lyase(2-dehydro-3-deoxy-6-phospho-D-gluconate-forming), EC 4.2.1.12
   H2O + 2-dehydro-3-deoxy-6-phosphonato-D-gluconate(3-) <=> 6-phosphonatooxy-D-gluconate  (intracellular)
   Genes: HPSNT_05455

4. 6-Phospho-D-glucono-1,5-lactone lactonohydrolase, EC 3.1.1.31
   H2O + 6-O-phosphono-D-glucono-1,5-lactone <=> H(+) + 6-phosphonatooxy-D-gluconate  (intracellular)
   Genes: HPSNT_05465

5. Sedoheptulose-7-phosphate:D-glyceraldehyde-3-phosphate glycolaldehyde transferase, EC 2.2.1.1
   sedoheptulose 7-phosphate(2-) + D-glyceraldehyde 3-phosphate <=> D-xylulose 5-phosphate(2-) + D-ribose 5-phosphate  (intracellular)
   Genes: HPSNT_01940

6. ATP:D-ribose-5-phosphate diphosphotransferase, EC 2.7.6.1
   H(+) + AMP + 5-phosphoribosyl diphosphate <=> ATP + D-ribose 5-phosphate  (intracellular)
   Genes: HPSNT_03835

7. D-Ribose 1,5-phosphomutase, EC 5.4.2.2, 5.4.2.7
   alpha-D-ribose 1-phosphate(2-) <=> D-ribose 5-phosphate  (intracellular)
   Genes: HPSNT_05885 or HPSNT_06405

8. D-ribose-5-phosphate aldose-ketose-isomerase, EC 5.3.1.20, 5.3.1.6
   D-ribulose 5-phosphate(2-) <=> D-ribose 5-phosphate  (intracellular)
   Genes: HPSNT_02950

9. D-Ribulose-5-phosphate 3-epimerase, EC 5.1.3.1
   D-xylulose 5-phosphate(2-) <=> D-ribulose 5-phosphate(2-)  (intracellular)
   Genes: HPSNT_07695

10. D-Fructose 6-phosphate:D-glyceraldehyde-3-phosphate glycolaldehyde transferase, EC 2.2.1.1
   D-xylulose 5-phosphate(2-) + D-erythrose 4-phosphate(2-) <=> D-glyceraldehyde 3-phosphate + beta-D-fructofuranose 6-phosphate(2-)  (intracellular)
   Genes: HPSNT_01940

11. sedoheptulose-7-phosphate:D-glyceraldehyde-3-phosphate glyceronetransferase, EC 2.2.1.2
   D-erythrose 4-phosphate(2-) + beta-D-fructofuranose 6-phosphate(2-) <=> sedoheptulose 7-phosphate(2-) + D-glyceraldehyde 3-phosphate  (intracellular)
   Genes: HPSNT_07410

12. D-Fructose-1,6-bisphosphate 1-phosphohydrolase, EC 3.1.3.11
   H2O + D-fructofuranose 1,6-bisphosphate(4-) <=> beta-D-fructofuranose 6-phosphate(2-) + phosphate  (intracellular)
   Genes: HPSNT_07700

13. alpha-D-Glucose 6-phosphate ketol-isomerase, EC 5.3.1.9
   beta-D-fructofuranose 6-phosphate(2-) <=> alpha-D-glucose 6-phosphate(2-)  (intracellular)
   Genes: HPSNT_05820

14. alpha-D-Glucose 6-phosphate ketol-isomerase, EC 5.1.3.15, 5.3.1.9
   alpha-D-glucose 6-phosphate(2-) <=> beta-D-glucose 6-phosphate(2-)  (intracellular)
   Genes: HPSNT_05820

15. D-glucose-6-phosphate:NADP+ 1-oxidoreductase, EC 1.1.1.49
   H(+) + 6-O-phosphono-D-glucono-1,5-lactone + NADPH <=> NADP(+) + beta-D-glucose 6-phosphate(2-)  (intracellular)
   Genes: HPSNT_05460

16. ATP:D-fructose-6-phosphate 1-phosphotransferase, EC 2.7.1.11
   H(+) + D-fructofuranose 1,6-bisphosphate(4-) + ADP <=> ATP + beta-D-fructofuranose 6-phosphate(2-)  (intracellular)
   Genes: HPSNT_07700

17. ADP:D-fructose-6-phosphate 1-phosphotransferase, EC 2.7.1.146
   H(+) + AMP + D-fructofuranose 1,6-bisphosphate(4-) <=> ADP + beta-D-fructofuranose 6-phosphate(2-)  (intracellular)
   Genes: HPSNT_07700

18. 2-deoxy-D-ribose 1-phosphate 1,5-phosphomutase, EC 5.4.2.7
   2-deoxy-alpha-D-ribose 1-phosphate(2-) <=> 2-deoxy-D-ribofuranose 5-phosphate(2-)  (intracellular)
   Genes: HPSNT_05885

Genes: HPSNT_01040, HPSNT_07700, HPSNT_05820, HPSNT_05450, HPSNT_05885, HPSNT_03835, HPSNT_06405, HPSNT_01940, HPSNT_02950, HPSNT_07695, HPSNT_05465, HPSNT_05460, HPSNT_05455, HPSNT_07410

Subsystem: Pentose phosphate pathway